# Galactose metabolism - Enterobacter sp. T2
KEGG pathway enz00052
Organism: Enterobacter sp. T2 (Prokaryotes > Bacteria > Enterobacteria > Enterobacter)
The steps and any description are KEGG's general ones. This genome's genes are matched to them by orthology.
Only part of this genome's gene assignments is listed here.
Class: Metabolism > Carbohydrate metabolism

## Galactose degradation, Leloir pathway, galactose => alpha-D-glucose-1P (module M00632, complete in this genome)
(1) D-Galactose <=> alpha-D-Galactose (R10619, EC 5.1.3.3). Catalysed by aldose 1-epimerase: galM (G0034_06540).
(2) alpha-D-Galactose => alpha-D-Galactose 1-phosphate. ATP + alpha-D-Galactose <=> ADP + alpha-D-Galactose 1-phosphate (R01092, EC 2.7.1.6). Catalysed by galactokinase: galK (G0034_06545).
(3) alpha-D-Galactose 1-phosphate + UDP-glucose <=> UDP-alpha-D-galactose + D-Glucose 1-phosphate. UDP-glucose + alpha-D-Galactose 1-phosphate <=> D-Glucose 1-phosphate + UDP-alpha-D-galactose (R00955, EC 2.7.7.12). Catalysed by UDPglucose--hexose-1-phosphate uridylyltransferase: galT (G0034_06550).
(4) UDP-alpha-D-galactose <=> UDP-glucose. UDP-glucose <=> UDP-alpha-D-galactose (R00291, EC 5.1.3.2). Catalysed by UDP-glucose 4-epimerase: galE (G0034_06555).

## Galactonate degradation, De Ley-Doudoroff pathway, galactonate => glycerate-3P (module M00552, complete in this genome)
(1) D-Galactonate => 2-Dehydro-3-deoxy-D-galactonate. D-Galactonate <=> 2-Dehydro-3-deoxy-D-galactonate + H2O (R03033, EC 4.2.1.6). Catalysed by galactonate dehydratase: dgoD (G0034_00055).
(2) 2-Dehydro-3-deoxy-D-galactonate => 2-Dehydro-3-deoxy-6-phospho-D-galactonate. ATP + 2-Dehydro-3-deoxy-D-galactonate <=> ADP + 2-Dehydro-3-deoxy-6-phospho-D-galactonate (R03387, EC 2.7.1.58). Catalysed by 2-dehydro-3-deoxygalactonokinase: G0034_00045.
(3) 2-Dehydro-3-deoxy-6-phospho-D-galactonate => D-Glyceraldehyde 3-phosphate. 2-Dehydro-3-deoxy-6-phospho-D-galactonate <=> Pyruvate + D-Glyceraldehyde 3-phosphate (R01064, EC 4.1.2.21). Catalysed by 2-dehydro-3-deoxyphosphogalactonate aldolase: G0034_00050.
(4) D-Glyceraldehyde 3-phosphate => 3-Phospho-D-glyceroyl phosphate. D-Glyceraldehyde 3-phosphate + Orthophosphate + NAD+ <=> 3-Phospho-D-glyceroyl phosphate + NADH + H+ (R01061, EC 1.2.1.12). Catalysed by glyceraldehyde 3-phosphate dehydrogenase (phosphorylating): gapA (G0034_08720), gap (G0034_10820), gap (G0034_13210).
(5) 3-Phospho-D-glyceroyl phosphate => 3-Phospho-D-glycerate. ATP + 3-Phospho-D-glycerate <=> ADP + 3-Phospho-D-glyceroyl phosphate (R01512, EC 2.7.2.3). Catalysed by phosphoglycerate kinase: pgk (G0034_18795).

## Further reactions
- D-Tagatose 6-phosphate <=> D-Tagatose 1,6-bisphosphate. D-Tagatose 6-phosphate + ATP <=> D-Tagatose 1,6-bisphosphate + ADP (R03236, EC 2.7.1.11). Catalysed by 6-phosphofructokinase 1: pfkA (G0034_22655); 6-phosphofructokinase 2: pfkB (G0034_08945).
- D-Tagatose 1,6-bisphosphate <=> Glycerone phosphate + D-Glyceraldehyde 3-phosphate (R01069, EC 4.1.2.40). Catalysed by tagatose 1,6-diphosphate aldolase GatY/KbaY: kbaY (G0034_20040); D-tagatose-1,6-bisphosphate aldolase subunit GatZ/KbaZ: kbaZ (G0034_20005).
- D-Tagatose 6-phosphate <=> D-Tagatose 1,6-bisphosphate. CTP + D-Tagatose 6-phosphate <=> CDP + D-Tagatose 1,6-bisphosphate (R03237, EC 2.7.1.11). Catalysed by 6-phosphofructokinase 1: pfkA; 6-phosphofructokinase 2: pfkB.
- D-Tagatose 6-phosphate <=> D-Tagatose 1,6-bisphosphate. UTP + D-Tagatose 6-phosphate <=> UDP + D-Tagatose 1,6-bisphosphate (R03238, EC 2.7.1.11). Catalysed by 6-phosphofructokinase 1: pfkA; 6-phosphofructokinase 2: pfkB.
- D-Tagatose 6-phosphate <=> D-Tagatose 1,6-bisphosphate. ITP + D-Tagatose 6-phosphate <=> IDP + D-Tagatose 1,6-bisphosphate (R03239, EC 2.7.1.11). Catalysed by 6-phosphofructokinase 1: pfkA; 6-phosphofructokinase 2: pfkB.
- D-Galactose <=> D-Tagatose (R13545, EC 5.3.1.4). Catalysed by L-arabinose isomerase: araA (G0034_03510).
- Lactose => alpha-D-Glucose + D-Galactose. Lactose + H2O <=> alpha-D-Glucose + D-Galactose (R01678, EC 3.2.1.23). Catalysed by beta-galactosidase: G0034_05065.
- alpha-D-Glucose <=> alpha-D-Glucose 6-phosphate. ATP + alpha-D-Glucose <=> ADP + alpha-D-Glucose 6-phosphate (R01786, EC 2.7.1.2). Catalysed by glucokinase: glk (G0034_16535).
- Galactan => D-Galactose. Galactan + H2O <=> D-Galactose + Galactan (R01105, EC 3.2.1.23). Catalysed by beta-galactosidase: G0034_05065.
- alpha-D-Galactosyl-(1->3)-1D-myo-inositol <=> D-Galactose + myo-Inositol. alpha-D-Galactosyl-(1->3)-1D-myo-inositol + H2O <=> myo-Inositol + D-Galactose (R01194, EC 3.2.1.22). Catalysed by alpha-galactosidase: G0034_22730.
- Raffinose => Sucrose. Raffinose + H2O <=> D-Galactose + Sucrose (R01103, EC 3.2.1.22). Catalysed by alpha-galactosidase: G0034_22730.
- Sucrose => D-Glucose + D-Fructose. Sucrose + H2O <=> D-Fructose + D-Glucose (R00801, EC 3.2.1.20, 3.2.1.26). Catalysed by alpha-glucosidase: malZ (G0034_04745), G0034_06915; beta-fructofuranosidase: G0034_11450, G0034_15465.
- Raffinose => Melibiose. Raffinose + H2O <=> Melibiose + D-Fructose (R02410, EC 3.2.1.26). Catalysed by beta-fructofuranosidase: G0034_11450, G0034_15465.
- Melibiose => D-Galactose + D-Glucose. Melibiose + H2O <=> D-Galactose + D-Glucose (R01101, EC 3.2.1.22). Catalysed by alpha-galactosidase: G0034_22730.
- Stachyose => D-Galactose + Raffinose. Stachyose + H2O <=> Raffinose + D-Galactose (R03634, EC 3.2.1.22). Catalysed by alpha-galactosidase: G0034_22730.
- Stachyose => D-Gal alpha 1->6D-Gal alpha 1->6D-Glucose. Stachyose + H2O <=> D-Gal alpha 1->6D-Gal alpha 1->6D-Glucose + D-Fructose (R03635, EC 3.2.1.26). Catalysed by beta-fructofuranosidase: G0034_11450, G0034_15465.
- D-Gal alpha 1->6D-Gal alpha 1->6D-Glucose => Melibiose + D-Galactose. D-Gal alpha 1->6D-Gal alpha 1->6D-Glucose + H2O <=> D-Galactose + Melibiose (R05549, EC 3.2.1.22). Catalysed by alpha-galactosidase: G0034_22730.
- D-Glucose 1-phosphate <=> UDP-glucose. UTP + D-Glucose 1-phosphate <=> Diphosphate + UDP-glucose (R00289, EC 2.7.7.9). Catalysed by UTP--glucose-1-phosphate uridylyltransferase: galU (G0034_12770), galF (G0034_15250).
- D-Glucose 1-phosphate <=> alpha-D-Glucose 6-phosphate (R00959, EC 5.4.2.2). Catalysed by phosphoglucomutase: pgm (G0034_06285).
- 3-beta-D-Galactosyl-sn-glycerol <=> Glycerol + D-Galactose. 3-beta-D-Galactosyl-sn-glycerol + H2O <=> D-Galactose + Glycerol (R01104, EC 3.2.1.22). Catalysed by alpha-galactosidase: G0034_22730.
- Epimelibiose <=> D-Mannose + D-Galactose. Epimelibiose + H2O <=> D-Mannose + D-Galactose (R01329, EC 3.2.1.22). Catalysed by alpha-galactosidase: G0034_22730.
- Melibiitol <=> D-Sorbitol + D-Galactose. Melibiitol + H2O <=> D-Sorbitol + D-Galactose (R02926, EC 3.2.1.22). Catalysed by alpha-galactosidase: G0034_22730.
- N-Acetyl-D-galactosamine => N-Acetyl-D-galactosamine 6-phosphate. N-Acetyl-D-galactosamine + Protein N(pi)-phospho-L-histidine <=> N-Acetyl-D-galactosamine 6-phosphate + Protein histidine (R08366, EC 2.7.1.-). Catalysed by N-acetylgalactosamine PTS system EIIB component: agaV (G0034_20010); N-acetylgalactosamine PTS system EIID component: G0034_20020.
- N-Acetyl-D-galactosamine 6-phosphate => D-Galactosamine 6-phosphate. N-Acetyl-D-galactosamine 6-phosphate + H2O <=> D-Galactosamine 6-phosphate + Acetate (R05168, EC 3.5.1.-). Catalysed by N-acetylgalactosamine-6-phosphate deacetylase: nagA (G0034_20030).
- D-Galactosamine 6-phosphate => D-Tagatose 6-phosphate. D-Galactosamine 6-phosphate + H2O <=> D-Tagatose 6-phosphate + Ammonia (R08365, EC 3.5.99.-). Catalysed by D-galactosamine 6-phosphate deaminase/isomerase: G0034_20035.

## Modules complete in this genome
- Galactonate degradation, De Ley-Doudoroff pathway, galactonate => glycerate-3P (M00552)
- Galactose degradation, Leloir pathway, galactose => alpha-D-glucose-1P (M00632)
- UDP-Gal biosynthesis, Gal => UDP-Gal (M00554)
